One subsystem of Gut microbiome atlas model msp_0321, a genome-scale metabolic model of [Clostridium] sp. CAG:411 (metagenomic species pangenome msp_0321): 5 reactions.
The model file names no subsystems; reactions are grouped by the subsystem or pathway that their identifiers have in BiGG, VMH, KEGG or MetaCyc, so a group may be only a fragment of its pathway.

reaction | equation | compartment | EC | gene rule | PMID
1,2-Dichloroethane halidohydrolase | H2O + Dutch liquid ⇌ H+ + Cl- + 2-Chloroethanol | cytosol | 3.8.1.5 | - | -
trans-1,3-Dichloropropene chlorohydrolase | H2O + trans-1,3-Dichloropropene ⇌ H+ + Cl- + trans-3-Chloro-2-propene-1-ol | cytosol | 3.8.1.5 | - | -
cis-1,3-Dichloropropene chlorohydrolase | H2O + cis-1,3-Dichloropropene ⇌ H+ + Cl- + cis-3-Chloro-2-propene-1-ol | cytosol | 3.8.1.5 | - | -
cis-3-Chloro-2-propene-1-ol:NAD+ oxidoreductase | NAD + cis-3-Chloro-2-propene-1-ol ⇌ NADH + H+ + cis-3-Chloroallyl aldehyde | cytosol | 1.1.1.1 | - | -
trans-3-Chloro-2-propene-1-ol:NAD+ oxidoreductase | NAD + trans-3-Chloro-2-propene-1-ol ⇌ NADH + H+ + 3-Chloroallyl aldehyde | cytosol | 1.1.1.1 | - | -

Subsystem: Chloroalkane and chloroalkene degradation